One subsystem of GCA_001729785.1 (dienerlab/2026_strain_course), a genome-scale metabolic model of an organism or community that the file does not name: 10 reactions and 3 genes.

1. D-Ribulose-5-phosphate 3-epimerase, EC 5.1.3.1
   D-Ribulose5-phosphate <-> D-Xylulose5-phosphate  (cytosol)
   Genes: CP017183_1_3974

2. D-Fructose 6-phosphate:D-glyceraldehyde-3-phosphate glycolaldehyde transferase, EC 2.2.1.1
   D-fructose-6-phosphate + Glyceraldehyde3-phosphate <-> D-Xylulose5-phosphate + D-Erythrose4-phosphate  (cytosol)
   Genes: CP017183_1_3066 or CP017183_1_3570

3. Sedoheptulose-7-phosphate:D-glyceraldehyde-3-phosphate glycolaldehyde transferase, EC 2.2.1.1
   Glyceraldehyde3-phosphate + Sedoheptulose7-phosphate <-> ribose-5-phosphate + D-Xylulose5-phosphate  (cytosol)
   Genes: CP017183_1_3066 or CP017183_1_3570

4. sedoheptulose-7-phosphate:D-glyceraldehyde-3-phosphate glycolaldehydetransferase, EC 2.2.1.1
   ribose-5-phosphate + Aminofructose 6-phosphate <-> Sedoheptulose7-phosphate + Iminoerythrose 4-phosphate  (cytosol)
   Genes: CP017183_1_3066 or CP017183_1_3570

5. D-Sedoheptulose-7-phosphate:thiamin diphosphate glycolaldehydetransferase, EC 2.2.1.1
   TPP + Sedoheptulose7-phosphate <-> ribose-5-phosphate + 2-(1,2-Dihydroxyethyl)-TPP  (cytosol)
   Genes: CP017183_1_3066 or CP017183_1_3570

6. D-xylulose-5-phosphate:thiamin diphosphate glycolaldehydetransferase, EC 2.2.1.1
   TPP + D-Xylulose5-phosphate <-> Glyceraldehyde3-phosphate + 2-(1,2-Dihydroxyethyl)-TPP  (cytosol)
   Genes: CP017183_1_3066 or CP017183_1_3570

7. Sedoheptulose-7-phosphate:D-glyceraldehyde-3-phosphate glycolaldehyde transferase, EC 2.2.1.1
   Glyceraldehyde3-phosphate + Sedoheptulose7-phosphate <-> D-Xylulose5-phosphate + alpha-D-Ribose 5-phosphate  (cytosol)
   Genes: CP017183_1_3066 or CP017183_1_3570

8. beta-D-Fructose 6-phosphate:D-glyceraldehyde-3-phosphate glycolaldehyde transferase, EC 2.2.1.1
   Glyceraldehyde3-phosphate + 6-O-phosphonato-beta-D-fructofuranose <-> D-Xylulose5-phosphate + D-Erythrose4-phosphate  (cytosol)
   Genes: CP017183_1_3066 or CP017183_1_3570

9. sedoheptulose-7-phosphate:D-glyceraldehyde-3-phosphate glycolaldehydetransferase, EC 2.2.1.1
   Aminofructose 6-phosphate + alpha-D-Ribose 5-phosphate <-> Sedoheptulose7-phosphate + Iminoerythrose 4-phosphate  (cytosol)
   Genes: CP017183_1_3066 or CP017183_1_3570

10. D-Sedoheptulose-7-phosphate:thiamin diphosphate glycolaldehydetransferase, EC 2.2.1.1
   TPP + Sedoheptulose7-phosphate <-> 2-(1,2-Dihydroxyethyl)-TPP + alpha-D-Ribose 5-phosphate  (cytosol)
   Genes: CP017183_1_3066 or CP017183_1_3570

Subsystem: pentose phosphate pathway (partial)